Tyrosine metabolism in Campylobacter coli LMG 23341
Subsystem of AGORA2 Campylobacter coli LMG 23341, a genome-scale metabolic model of Campylobacter coli LMG 23341, version 2.01. It holds 6 reactions and 9 genes.

reaction | equation | compartment | EC | gene rule | PMID
3, 4-Dihydroxyphenylethyleneglycol:NAD+ Oxidoreductase | 3,4-Dihydroxymandelaldehyde + H+ + NADH <-> 3,4-Dihydroxyphenylethyleneglycol + NAD+ | cytosol | 1.1.1.1 | CCO77_RS00110 or WP_002832443.1 | -
Arogenate dehydrogenase (NAD+) | L-Arogenate + NAD+ <-> CO2 + NADH + L-tyrosine | cytosol | 1.3.1.43 | 887304.3.1416_24.peg | -
2-iminoacetate synthase | S-Adenosyl-L-methionine + NADPH + L-tyrosine <-> 5-Deoxyadenosine + H+ + Iminoglycine + L-methionine + NADP+ + p-Cresol | cytosol | - | 887304.3.24.peg | -
Tyrosine Transaminase | 2-Oxoglutarate + L-tyrosine <-> 3-(4-hydroxyphenyl)pyruvate + L-glutamate | cytosol | 2.6.1.1, 2.6.1.5, 2.6.1.57, 2.6.1.9 | 887304.3.1599_21.peg or 887304.3.189_17_20.peg or 887304.3.189_17_20.peg or 887304.3.726_21.peg | -
prephenate dehydrogenase | NAD+ + Prephenate -> 3-(4-hydroxyphenyl)pyruvate + CO2 + NADH | cytosol | 1.3.1.12 | 887304.3.1416_24.peg | -
PrephenateNADP+ oxidoreductase(decarboxylating) | NADP+ + Prephenate -> 3-(4-hydroxyphenyl)pyruvate + CO2 + NADPH | cytosol | 1.3.1.13 | CCO77_RS01395 or FOC43_RS06820 [WP_002778665.1] | -